Reactions with no subsystem in an organism or community that the file does not name
Subsystem of 25571 (SBRG/Pseudomonas_putida_GEMs), a genome-scale metabolic model of an organism or community that the file does not name. It holds 48 reactions and 49 genes.

reaction | equation | compartment | EC | gene rule | PMID
ADSELR: phosphoadenylyl selenate reductase thioredoxin | 3'-Phosphoadenylylselenate + Reduced thioredoxin => 2 H+ + Adenosine 3',5'-bisphosphate + Selenite + Oxidized thioredoxin | cytosol | 1.8.4.8 | (PP_2328 and PP_5215) or (PP_2328 and PP_5069) or (PP_2328 and PP_0510) | -
ALCDpp: alcohol dehydrogenase forward rxn ethanol acetaldehyde | Ethanol + Pyrroloquinoline-quinone => Acetaldehyde + Reduced pyrroloquinoline-quinone | compartment p | 1.1.1.1 | PP_2674 | -
CATpp: catalase periplasm | 2 Hydrogen peroxide => 2 H2O + O2 | compartment p | 1.11.1.6 | PP_0481 or PP_2887 | -
COBG: Precorrin 3B synthase CobG | 2 H+ + NADH + O2 + Precorrin 3 A => H2O + NAD+ + Precorrin 3B | cytosol | - | PP_4829 | -
DAAD6: D Amino acid dehydrogenase phe D | FAD + H2O + D-phenylalanine => FADH2 + Ammonium + Phenylpyruvate | cytosol | 1.4.99.1 | PP_5270 | -
DHMPTRx: Dihydromonapterin reductase | Dihydromonapterin + H+ + NADH => NAD+ + Tetrahydromonapterin | cytosol | - | nfnB | -
BiomassKT2440_WT3: Biomass P putida KT2440 aa DNA RNA ATP murein FA ions soluble | 0.000223 10-Formyltetrahydrofolate [cytosol] + 0.000223 [2Fe-2S] iron-sulfur cluster [cytosol] + 0.000223 [4Fe-4S] iron-sulfur cluster [cytosol] + 0.000223 5-Methyltetrahydrofolate [cytosol] + 0.000279 Acetyl-CoA [cytosol] + 0.000223 Adenosylcobalamin [cytosol] + 0.598267 L-Alanine [cytosol] + 0.000223 S-Adenosyl-L-methionine [cytosol] + 0.354251 L-Arginine [cytosol] + 0.158931 L-Asparagine [cytosol] + 0.284685 L-Aspartate [cytosol] + 46.9189 ATP [cytosol] + 0.000223 Bis-molybdopterin guanine dinucleotide [cytosol] + 0.000223 Biotinyl 5 AMP [cytosol] + 0.004226 Calcium [cytosol] + 0.000223 Chorismate [cytosol] + 0.004226 Chloride [cytosol] + 1.8e-05 Cardiolipin (tetratetradecanoyl, n-C14:0) [compartment p] + 0.000578 Cardiolipin (tetrahexadecanoyl, n-C16:0) [compartment p] + 0.002873 Cardiolipin (tetrahexadec-9-enoyl, n-C16:1) [compartment p] + 0.000192 Cardiolipin (tetraoctadecanoyl, n-C18:0) [compartment p] + 0.001309 Cardiolipin (tetraoctadec-11-enoyl, n-C18:1) [compartment p] + 0.000167 CoA [cytosol] + 0.002817 Co2+ [cytosol] + 0.00041 Cyclopropane phosphatidylethanolamine (dihexadec-9,10-cyclo-anoyl, n-C16:0 cyclo) [cytosol] + 0.000226 Cyclopropane phosphatidylglycerol (dihexadec-9,10-cyclo-anoyl, n-C16:0 cyclo) [cytosol] + 0.159783 CTP [cytosol] + 0.002817 Copper [cytosol] + 0.055652 L-Cysteine [cytosol] + 0.010804 DATP [cytosol] + 0.01721 DCTP [cytosol] + 0.017423 DGTP [cytosol] + 0.010854 DTTP [cytosol] + 0.000223 FAD [cytosol] + 0.00634 Fe2+ [cytosol] + 0.00634 Iron (Fe3+) [cytosol] + 0.251507 L-Glutamine [cytosol] + 0.301809 L-Glutamate [cytosol] + 0.431309 Glycine [cytosol] + 0.000223 Reduced glutathione [cytosol] + 0.210704 GTP [cytosol] + 41.3974 H2O [cytosol] + 0.000223 Heme O [cytosol] + 0.126289 L-Histidine [cytosol] + 0.244551 L-Isoleucine [cytosol] + 0.158509 Potassium [cytosol] + 0.628769 L-Leucine [cytosol] + 0.000223 Lipoate (protein bound) [cytosol] + 0.008696 Lipopolysacharide LPS from P putida KT2440 [extracellular space] + 0.180336 L-Lysine [cytosol] + 3.1e-05 Malonyl CoA [cytosol] + 0.122008 L-Methionine [cytosol] + 0.007044 Magnesium [cytosol] + 0.000223 5,10-Methylenetetrahydrofolate [cytosol] + 0.002817 Manganese [cytosol] + 0.002817 Molybdate [cytosol] + 0.000223 Molybdopterin guanine dinucleotide [cytosol] + 0.001979 Two linked disacharide tripeptide murein units (uncrosslinked, middle of chain) [compartment p] + 0.000326 Two disacharide linked murein units, tripeptide crosslinked tetrapeptide (A2pm->D-ala) (middle of chain) [compartment p] + 0.007917 Two linked disacharide tetrapeptide murein units (uncrosslinked, middle of chain) [compartment p] + 0.002941 Two disacharide linked murein units, tetrapeptide corsslinked tetrapeptide (A2pm->D-ala) (middle of chain) [compartment p] + 6.6e-05 Three disacharide linked murein units (tetrapeptide crosslinked tetrapeptide (A2pm->D-ala) & tetrapeptide corsslinked tetrapeptide (A2pm->D-ala)) (middle of chain) [compartment p] + 0.003522 Sodium [cytosol] + 0.001786 NAD+ [cytosol] + 4.4e-05 NADH [cytosol] + 0.000111 NADP+ [cytosol] + 0.000335 NADPH [cytosol] + 0.010567 Ammonium [cytosol] + 0.002817 Nickel [cytosol] + 0.000251 Phosphatidylethanolamine (ditetradecanoyl, n-C14:0) [cytosol] + 0.007882 Phosphatidylethanolamine (dihexadecanoyl, n-C16:0) [cytosol] + 0.039155 Phosphatidylethanolamine (dihexadec-9enoyl, n-C16:1) [cytosol] + 0.002622 Phosphatidylethanolamine (dioctadecanoyl, n-C18:0) [cytosol] + 0.017845 Phosphatidylethanolamine (dioctadec-11-enoyl, n-C18:1) [cytosol] + 0.000138 Phosphatidylglycerol (ditetradecanoyl, n-C14:0) [cytosol] + 0.004354 Phosphatidylglycerol (dihexadecanoyl, n-C16:0) [cytosol] + 0.021632 Phosphatidylglycerol (dihexadec-9-enoyl, n-C16:1) [cytosol] + 0.001449 Phosphatidylglycerol (dioctadecanoyl, n-C18:0) [cytosol] + 0.009859 Phosphatidylglycerol (dioctadec-11-enoyl, n-C18:1) [cytosol] + 0.191038 L-Phenylalanine [cytosol] + 0.000223 Protoheme [cytosol] + 0.000223 Reduced pyrroloquinoline-quinone [cytosol] + 0.26328 L-Proline [cytosol] + 0.03327 Putrescine [cytosol] + 0.000223 Pyridoxal 5'-phosphate [cytosol] + 0.000223 Pyoverdine P putida specific [extracellular space] + 0.000223 Ubiquinol-8 [cytosol] + 0.000223 Riboflavin [cytosol] + 0.301274 L-Serine [cytosol] + 0.000223 Siroheme [cytosol] + 0.003522 Sulfate [cytosol] + 9.8e-05 Succinyl-CoA [cytosol] + 0.000223 5,6,7,8-Tetrahydrofolate [cytosol] + 0.000223 Tetrahydromonapterin [cytosol] + 0.000223 Thiamine diphosphate [cytosol] + 0.256324 L-Threonine [cytosol] + 0.077592 L-Tryptophan [cytosol] + 0.135921 L-Tyrosine [cytosol] + 5.5e-05 Undecaprenyl diphosphate [cytosol] + 0.143215 UTP [cytosol] + 0.389034 L-Valine [cytosol] + 0.002817 Zinc [cytosol] => 46.7502 ADP [cytosol] + 46.7502 H+ [cytosol] + 46.7467 Phosphate [cytosol] + 0.73868 Diphosphate [cytosol] | several | - | - | -
DHQD: 3 dehydroquinate dehydratase | 3-Dehydroquinate <=> 3-Dehydroshikimate + H2O | cytosol | 4.2.1.10 | PP_2407 | -
DSBCGT: DsbCglutathione thiotransferase | Protein disulfide isomerase II (oxidized) + 2 Reduced glutathione => Protein disulfide isomerase II (reduced) + Oxidized glutathione | compartment p | - | PP_1469 | -
DSBDR: DsbD reductase | Fused thiol:disulfide interchange protein (oxidized) + Reduced thioredoxin => Fused thiol:disulfide interchange protein (reduced) + Oxidized thioredoxin | cytosol | - | (PP_0561 and PP_5215) or (PP_0561 and PP_0510) or (PP_0561 and PP_5069) | -
ECOAE: 3 hydroxyacyl CoA dehydratase 3 hydroxybutanoyl CoA | (S)-3-Hydroxybutanoyl-CoA <=> (R)-3-Hydroxybutyryl-CoA | cytosol | 5.1.2.3 | PP_2136 | -
RHACOAE40: R hydroxy acyl CoA thioesterase C40 | (R)-3-Hydroxybutyryl-CoA + H2O => (R)-3-Hydroxybutanoate + CoA + H+ | cytosol | - | PP_4762 | -
FMNR2r: FMN reductase | FMN + H+ + NADPH <=> Reduced FMN + NADP+ | cytosol | - | PP_1638 | -
H2CO3D2: carboxylic acid dissociation | H+ + Bicarbonate <=> Carbonic acid | cytosol | - | PP_s0001 | -
HACD9i: 3 hydroxyacyl CoA dehydrogenase 3 oxovaleryl CoA | 3-Hydroxypentoyl-CoA + NAD+ => 3-Ocopentanoyl-CoA + H+ + NADH | cytosol | 1.1.1.35 | PP_2214 or PP_2136 | -
KAT9: acetyl CoA C acyltransferase 3 oxovaleryl CoA | 3-Ocopentanoyl-CoA + CoA => Acetyl-CoA + Propanoyl-CoA | cytosol | 2.3.1.16 | PP_2137 or PP_2215 | -
BiomassKT2440_Core2: Biomass P putida KT2440 aa DNA RNA ATP murein FA ions | 0.000223 10-Formyltetrahydrofolate [cytosol] + 0.000223 [2Fe-2S] iron-sulfur cluster [cytosol] + 0.000223 [4Fe-4S] iron-sulfur cluster [cytosol] + 0.000223 5-Methyltetrahydrofolate [cytosol] + 0.000279 Acetyl-CoA [cytosol] + 0.598267 L-Alanine [cytosol] + 0.000223 S-Adenosyl-L-methionine [cytosol] + 0.354251 L-Arginine [cytosol] + 0.158931 L-Asparagine [cytosol] + 0.284685 L-Aspartate [cytosol] + 46.9189 ATP [cytosol] + 0.000223 Biotinyl 5 AMP [cytosol] + 0.004226 Calcium [cytosol] + 0.000223 Chorismate [cytosol] + 0.004226 Chloride [cytosol] + 0.000167 CoA [cytosol] + 0.002817 Co2+ [cytosol] + 0.159783 CTP [cytosol] + 0.002817 Copper [cytosol] + 0.055652 L-Cysteine [cytosol] + 0.010804 DATP [cytosol] + 0.01721 DCTP [cytosol] + 0.017423 DGTP [cytosol] + 0.010854 DTTP [cytosol] + 0.000223 FAD [cytosol] + 0.00634 Fe2+ [cytosol] + 0.00634 Iron (Fe3+) [cytosol] + 0.251507 L-Glutamine [cytosol] + 0.301809 L-Glutamate [cytosol] + 0.431309 Glycine [cytosol] + 0.210704 GTP [cytosol] + 41.3974 H2O [cytosol] + 0.000223 Heme O [cytosol] + 0.126289 L-Histidine [cytosol] + 0.244551 L-Isoleucine [cytosol] + 0.158509 Potassium [cytosol] + 0.628769 L-Leucine [cytosol] + 3e-06 Lipoate (protein bound) [cytosol] + 0.180336 L-Lysine [cytosol] + 3.1e-05 Malonyl CoA [cytosol] + 0.122008 L-Methionine [cytosol] + 0.007044 Magnesium [cytosol] + 0.000223 5,10-Methylenetetrahydrofolate [cytosol] + 0.002817 Molybdate [cytosol] + 0.012699 Two disacharide linked murein units, pentapeptide crosslinked tetrapeptide (A2pm->D-ala) (middle of chain) [compartment p] + 0.003522 Sodium [cytosol] + 0.001786 NAD+ [cytosol] + 4.4e-05 NADH [cytosol] + 0.000111 NADP+ [cytosol] + 0.000335 NADPH [cytosol] + 0.010567 Ammonium [cytosol] + 0.002817 Nickel [cytosol] + 0.00858 Phosphatidylethanolamine (dihexadecanoyl, n-C16:0) [cytosol] + 0.042623 Phosphatidylethanolamine (dihexadec-9enoyl, n-C16:1) [cytosol] + 0.002855 Phosphatidylethanolamine (dioctadecanoyl, n-C18:0) [cytosol] + 0.019426 Phosphatidylethanolamine (dioctadec-11-enoyl, n-C18:1) [cytosol] + 0.004743 Phosphatidylglycerol (dihexadecanoyl, n-C16:0) [cytosol] + 0.023561 Phosphatidylglycerol (dihexadec-9-enoyl, n-C16:1) [cytosol] + 0.001578 Phosphatidylglycerol (dioctadecanoyl, n-C18:0) [cytosol] + 0.010738 Phosphatidylglycerol (dioctadec-11-enoyl, n-C18:1) [cytosol] + 0.191038 L-Phenylalanine [cytosol] + 0.000223 Protoheme [cytosol] + 0.011635 Phospho 6 heptosyl 1 3 ethanolaminephosphate 2 phospho 4 heptosyl 1 5 kdo2 lipidA [cytosol] + 0.26328 L-Proline [cytosol] + 0.03327 Putrescine [cytosol] + 0.000223 Pyridoxal 5'-phosphate [cytosol] + 0.000223 Ubiquinol-8 [cytosol] + 0.000223 Riboflavin [cytosol] + 0.301274 L-Serine [cytosol] + 0.000223 Siroheme [cytosol] + 0.003522 Sulfate [cytosol] + 9.8e-05 Succinyl-CoA [cytosol] + 0.000223 5,6,7,8-Tetrahydrofolate [cytosol] + 0.256324 L-Threonine [cytosol] + 0.077592 L-Tryptophan [cytosol] + 0.135921 L-Tyrosine [cytosol] + 5.5e-05 Undecaprenyl diphosphate [cytosol] + 0.143215 UTP [cytosol] + 0.389034 L-Valine [cytosol] + 0.002817 Zinc [cytosol] => 46.7502 ADP [cytosol] + 46.7502 H+ [cytosol] + 46.7467 Phosphate [cytosol] + 0.73868 Diphosphate [cytosol] | several | - | - | -
MTSOXINACT: L_Aminoacid acyltransferase | Acetyl-CoA + Methionine sulfoximine => N Acetylmethionine sulfoximine + CoA + H+ | cytosol | - | PP_4846 | -
HIUHY: hydroxyisourate hydrolase | 5-Hydroxyisourate + H2O <=> 5-Hydroxy-2-oxo-4-ureido-2,5-dihydro-1H-imidazole-5-carboxylate | cytosol | - | PP_4285 | -
KAT2: 3 ketoacyl CoA thiolase | 3-Oxohexanoyl-CoA + CoA => Acetyl-CoA + Butanoyl-CoA | cytosol | 2.3.1.16 | PP_2137 or PP_2215 | -
KAT3: 3 ketoacyl CoA thiolase | 3-Oxooctanoyl-CoA + CoA => Acetyl-CoA + Hexanoyl-CoA (n-C6:0CoA) | cytosol | 2.3.1.16 | PP_2137 or PP_2215 | -
KAT4: 3 ketoacyl CoA thiolase | 3-Oxodecanoyl-CoA + CoA => Acetyl-CoA + Octanoyl-CoA (n-C8:0CoA) | cytosol | 2.3.1.16 | PP_2137 or PP_2215 | -
KAT5: 3 ketoacyl CoA thiolase | 3-Oxododecanoyl-CoA + CoA => Acetyl-CoA + Decanoyl-CoA (n-C10:0CoA) | cytosol | 2.3.1.16 | PP_2137 or PP_2215 | -
KAT6: 3 ketoacyl CoA thiolase | 3-Oxotetradecanoyl-CoA + CoA => Acetyl-CoA + Dodecanoyl-CoA (n-C12:0CoA) | cytosol | 2.3.1.16 | PP_2137 or PP_2215 | -
KAT7: 3 ketoacyl CoA thiolase | 3-Oxohexadecanoyl-CoA + CoA => Acetyl-CoA + Tetradecanoyl-CoA (n-C14:0CoA) | cytosol | 2.3.1.16 | PP_2137 or PP_2215 | -
LEUDHr: leucine dehydrogenase | H2O + L-Leucine + NAD+ <=> 4-Methyl-2-oxopentanoate + H+ + NADH + Ammonium | cytosol | 1.4.1.9 | PP_4617 | -
MAL1K: maltokinase | ATP + Maltose => ADP + H+ + Alpha-maltose 1-phosphate | cytosol | - | PP_4059 | -
NADHPO: NADH peroxidase | Hydrogen peroxide + H+ + NADH => 2 H2O + NAD+ | cytosol | 1.11.1.1 | PP_2439 and PP_2440 | -
OP4ENH3: 2 oxopent 4 enoate hydratase m xylene | 2-Hydroxy-2,4-pentadienoate + H2O => 4 Hydroxy 2 oxovalerate | cytosol | 4.2.1.80 | pWW0_094 | -
HOPNTAL3: 4 hydroxy 2 oxopentanoate aldolase m xylene | 4 Hydroxy 2 oxovalerate => Acetaldehyde + Pyruvate | cytosol | - | pWW0_092 | -
THRA2r: L allo Threonine Aldolase | L-Allo-threonine <=> Acetaldehyde + Glycine | cytosol | 4.1.2.5 | PP_0321 | -
RDXRr: Rubredoxin oxidoreductase reversible | NADH + 2 Rubredoxin oxidized <=> H+ + NAD+ + 2 Rubredoxin reduced | cytosol | - | PP_5315 and PP_5314 | -
CHLPi: Choline_phosphate phosphatase | Choline phosphate + H2O => Choline + Phosphate | cytosol | - | PP_5130 | -
ETHPi: Ethanolamine_phosphate phosphatase | Ethanolamine phosphate + H2O => Ethanolamine + Phosphate | cytosol | - | PP_5130 | -
MACPT: Malonyl-ACP transferase | Acetyl-ACP + Malonate => Acetate + Malonyl-[acyl-carrier protein] | cytosol | 2.3.1.187 | KPN_01563 | -
PACL: Phenylacetate---CoA ligase | ATP + CoA + Phenylacetic acid => AMP + Phenylacetyl-CoA + Diphosphate | cytosol | - | 12633_02750 | -
SULFT: Sulfurtransferase (thiosulfate) | Cyanide ion + Thiosulfate => Sulfite + Thiocyanate | cytosol | - | 12633_01328 or 12633_05174 or 12633_05028 | -
CMLBL: CARBOXYMETHYLENEBUTENOLIDASE-RXN | 4-carboxylatomethylenebut-2-en-4-olide + H2O => H+ + Maleylacetate | cytosol | - | 31800_02958 | -
r1378: S-(hydroxymethyl)glutathione dehydrogenase Methane metabolism EC:1.1.1.284 | S-(hydroxymethyl)glutathione(1-) + NAD+ => S-Formylglutathione + H+ + NADH | cytosol | - | 12633_01186 | -
r1391: Amylo-1,6-glucosidase, 4-alpha-glucanotransferase EC:2.4.1.25 | Phosphorylase-limit dextrin (glycogenin-1,6{4[1,4-Glc], 4[1,4-Glc]}) => Glycogenin-G7G1 | cytosol | - | 12633_03649 | -
DGTP8DETOX: 8-oxo-dGTP diphosphohydrolase | 8-oxo-dGTP + H2O => 8-oxo-dGMP + H+ + Diphosphate | cytosol | - | 12633_04365 | -
PDX5PSc: Pyrodoxine-5-phosphate synthase c | 3-Amino-2-oxopropyl phosphate + 1-deoxy-D-xylulose 5-phosphate => 2 H2O + H+ + Pyridoxine 5'-phosphate + Phosphate | cytosol | - | 12633_04384 | -
AKGDbr: oxoglutarate dehydrogenase dihydrolipoamide S succinyltransferase reversible | CoA + S Succinyldihydrolipoamide <=> Dihydrolipoamide + Succinyl-CoA | cytosol | 2.3.1.61 | sucB | -
3HPA6OX: 3-Hydroxyphenylacetate 6-monooxygenase) | 3-Hydroxyphenylacetic acid + H+ + NADPH + O2 => H2O + Homogentisate + NADP+ | cytosol | - | mhaA and mhaB | -
ADSELR2: phosphoadenylyl selenate reductase glutaredoxin | 3'-Phosphoadenylylselenate + Glutaredoxin (reduced) => Glutaredoxin (oxidized) + 2 H+ + Adenosine 3',5'-bisphosphate + Selenite | cytosol | 1.8.4.8 | PP_2328 and PP_5054 | -
GRXR: glutaredoxin reductase | Glutaredoxin (oxidized) + 2 Reduced glutathione => Glutaredoxin (reduced) + Oxidized glutathione | cytosol | 1.8.4.2 | PP_5054 | -
GLUDx: glutamate dehydrogenase NAD | L-Glutamate + H2O + NAD+ <=> 2-Oxoglutarate + H+ + NADH + Ammonium | cytosol | 1.4.1.2 | PP_2080 | -
PPHNTA: prephenate transaminase | L-Arogenate + 2-Oxoglutarate <=> L-Glutamate + H+ + Prephenate | cytosol | 2.6.1.57 | PP_3590 or PP_1972 | -

Genes: PP_2328, PP_5215, PP_5069, PP_0510, PP_5054, PP_2674, PP_0481, PP_2887, PP_4829, PP_5270, nfnB, PP_2407, PP_1469, PP_0561, PP_2136, PP_1638, PP_2080, PP_s0001, PP_2214, PP_4285, pWW0_092, PP_2137, PP_2215, PP_4617, PP_4059, PP_2439, PP_2440, pWW0_094, PP_3590, PP_1972, PP_5315, PP_5314, PP_4762, PP_0321, PP_5130, PP_4846, KPN_01563, 12633_02750, 12633_01328, 12633_05174, 12633_05028, 31800_02958, 12633_01186, 12633_03649, 12633_04365, 12633_04384, sucB, mhaA, mhaB